One subsystem of AGORA 1.03 Lactococcus garvieae ATCC 49156, a genome-scale metabolic model of Lactococcus garvieae ATCC 49156: 9 reactions and 10 genes.

reaction | equation | compartment | EC | gene rule | PMID
3-deoxy-D-arabino-heptulosonate 7-phosphate synthetase | D-Erythrose 4-phosphate + Water + Phosphoenolpyruvate → 2-Dehydro-3-deoxy-D-arabino-heptonate 7-phosphate + hydrogenphosphate | cytosol | 2.5.1.54 | unknown genes and g.26658.CDS.742 | -
3-dehydroquinate synthase | 2-Dehydro-3-deoxy-D-arabino-heptonate 7-phosphate → 3-Dehydroquinate + hydrogenphosphate | cytosol | 4.2.3.4 | g.26658.CDS.803 | -
3-dehydroquinate dehydratase, irreversible | 3-Dehydroquinate → 3-Dehydroshikimate + Water | cytosol | 4.2.1.10 | g.26658.CDS.439 | -
shikimate dehydrogenase | 3-Dehydroshikimate + proton + Nicotinamide adenine dinucleotide phosphate - reduced ⇌ Nicotinamide adenine dinucleotide phosphate + Shikimate | cytosol | 1.1.1.25, 1.1.1.282 | g.26658.CDS.290 | -
shikimate kinase | ATP + Shikimate → ADP + proton + Shikimate 5-phosphate | cytosol | 2.7.1.71 | 420889.6.peg.450 | -
3-phosphoshikimate 1-carboxyvinyltransferase | Phosphoenolpyruvate + Shikimate 5-phosphate ⇌ 5-O-(1-Carboxyvinyl)-3-phosphoshikimate + hydrogenphosphate | cytosol | 2.5.1.19 | 420889.6.peg.449 | -
chorismate synthase | 5-O-(1-Carboxyvinyl)-3-phosphoshikimate → chorismate + hydrogenphosphate | cytosol | 4.2.3.5 | 420889.6.peg.441 | -
chorismate mutase | chorismate → Prephenate | cytosol | 5.4.99.5 | g.26658.CDS.1360 | -
L-arogenate:2-oxoglutarate aminotransferase | L-Arogenate + Oxaloacetate ⇌ L-aspartate(1-) + Prephenate | cytosol | - | 420889.6.peg.1453 or 420889.6.peg.94 | -

Subsystem: Phenylalanine metabolism